A KEGG organism pathway
Organism: Acinetobacter sp. TTH0-4 (Prokaryotes > Bacteria > other Gammaproteobacteria > Acinetobacter)
Genes are placed on KEGG's reference pathway by orthology. The organism may not use every step.
Only part of this genome's gene assignments is listed here.

## Genes
* AMQ28_02550: type II secretion system protein E [K02454; EC 7.4.2.8]
* AMQ28_05215: general secretion pathway protein GspE [K02454; EC 7.4.2.8]
* secA (AMQ28_11130): preprotein translocase subunit SecA [K03070; EC 7.4.2.8]
* secD (AMQ28_10855): preprotein translocase subunit SecD [K03072]
* secY (AMQ28_10285): preprotein translocase subunit SecY [K03076]
* AMQ28_04980: RNA-binding protein [K03106; EC 3.6.5.4]
* AMQ28_10860: preprotein translocase subunit YajC [K03210]
* AMQ28_03265: transporter [K12340]
* AMQ28_06705: RND transporter [K12340]

Name of this pathway: Bacterial secretion system - Acinetobacter sp. TTH0-4
KEGG pathway att03070
Class: Environmental Information Processing > Membrane transport
